Folate biosynthesis in an organism or community that the file does not name
Subsystem of Lactobacillus_SEED_model (SizheQiu/MetaStLbCom), a genome-scale metabolic model of an organism or community that the file does not name. It holds 12 reactions and 7 genes.
The model file names no subsystems; reactions are grouped by the subsystem or pathway that their identifiers have in BiGG, VMH, KEGG or MetaCyc, so a group may be only a fragment of its pathway.

1. GTP 8 9 hydrolase (rxn00302_c0), EC 3.5.4.16
   H2O + GTP => Formamidopyrimidine nucleoside triphosphate  (cytosol_0)
   Genes: s1_NODE_2_length_151384_cov_13.408719_81

2. formamidopyrimidine nucleoside triphosphate amidohydrolase (rxn03419_c0), EC 3.5.4.16
   H2O + Formamidopyrimidine nucleoside triphosphate <=> Formate + H+ + 2,5-Diaminopyrimidine nucleoside triphosphate  (cytosol_0)
   Genes: s1_NODE_2_length_151384_cov_13.408719_81

3. 2 5 Diaminopyrimidine nucleoside triphosphate mutase (rxn03421_c0), EC 3.5.4.16
   2,5-Diaminopyrimidine nucleoside triphosphate <=> 2,5-Diamino-6-(5'-triphosphoryl-3',4'-trihydroxy-2'-oxopentyl)- amino-4-oxopyrimidine  (cytosol_0)
   Genes: s1_NODE_2_length_151384_cov_13.408719_81

4. 2 Amino 4 hydroxy 6 erythro 1 2 3 trihydroxypropyl dihydropteridine triphosphate hydrolase (rxn03174_c0), EC 3.5.4.16
   2,5-Diamino-6-(5'-triphosphoryl-3',4'-trihydroxy-2'-oxopentyl)- amino-4-oxopyrimidine => H2O + 7,8-Dihydroneopterin 3'-triphosphate  (cytosol_0)
   Genes: s1_NODE_2_length_151384_cov_13.408719_81

5. Dihydroneopterin triphosphate pyrophosphatase (rxn03173_c0), EC 3.6.1.-, 3.6.1.67
   H2O + 7,8-Dihydroneopterin 3'-triphosphate => PPi + 2 H+ + Dihydroneopterin phosphate  (cytosol_0)
   Genes: s1_NODE_2_length_151384_cov_13.408719_84

6. Dihydroneopterin monophosphate dephosphorylase (rxn03168_c0), EC 3.6.1.-
   H2O + Dihydroneopterin phosphate => Phosphate + Dihydroneopterin  (cytosol_0)
   Genes: s1_NODE_2_length_151384_cov_13.408719_84

7. 2 amino 4 hydroxy 6 D erythro 1 2 3 trihydroxypropyl 7 8 dihydropteridine glycolaldehyde lyase (rxn02504_c0), EC 4.1.2.25
   Dihydroneopterin <=> Glycolaldehyde + 6-hydroxymethyl dihydropterin  (cytosol_0)
   Genes: s1_NODE_2_length_151384_cov_13.408719_80

8. ATP 2 amino 4 hydroxy 6 hydroxymethyl 7 8 dihydropteridine 6 pyrophosphotransferase (rxn02503_c0), EC 2.7.6.3
   ATP + 6-hydroxymethyl dihydropterin <=> AMP + H+ + 2-Amino-4-hydroxy-6-hydroxymethyl-7-8-dihydropteridinediphosphate  (cytosol_0)
   Genes: s1_NODE_2_length_151384_cov_13.408719_81

9. 2 amino 4 hydroxy 6 hydroxymethyl 7 8 dihydropteridine diphosphate 4 aminobenzoate 2 amino 4 hydroxydihydropteridine 6 methenyltransferase (rxn02201_c0), EC 2.5.1.15
   ABEE + 2-Amino-4-hydroxy-6-hydroxymethyl-7-8-dihydropteridinediphosphate => PPi + H+ + Dihydropteroate  (cytosol_0)
   Genes: s1_NODE_2_length_151384_cov_13.408719_83 or s1_NODE_15_length_30623_cov_10.988575_18

10. 2 amino 4 hydroxy 6 hydroxymethyl 7 8 dihydropteridine 4 aminobenzoate 2 amino 4 hydroxydihydropteridine 6 methenyltransferase (rxn02200_c0), EC 2.5.1.15
   ABEE + 6-hydroxymethyl dihydropterin <=> H2O + Dihydropteroate  (cytosol_0)
   Genes: s1_NODE_2_length_151384_cov_13.408719_83 or s1_NODE_15_length_30623_cov_10.988575_18

11. 7,8-dihydropteroate:L-glutamate ligase (ADP-forming) (rxn01603_c0), EC 6.3.2.12, 6.3.2.17
   ATP + L-Glutamate + Dihydropteroate => ADP + Phosphate + H+ + Dihydrofolate  (cytosol_0)
   Genes: (s1_NODE_1_length_413400_cov_11.140718_70 or s1_NODE_2_length_151384_cov_13.408719_82) and (s1_NODE_1_length_413400_cov_11.140718_70 or s1_NODE_2_length_151384_cov_13.408719_82)

12. Tetrahydrofolate:L-glutamate gamma-ligase (ADP-forming) (rxn00689_c0), EC 6.3.2.17
   ATP + L-Glutamate + Tetrahydrofolate => ADP + Phosphate + H+ + THF-L-glutamate  (cytosol_0)
   Genes: (s1_NODE_2_length_151384_cov_13.408719_82 or s1_NODE_1_length_413400_cov_11.140718_70) and (s1_NODE_1_length_413400_cov_11.140718_70 or s1_NODE_2_length_151384_cov_13.408719_82)